ECslm656_new (zhangrizhao/-17849921-): Citric Acid Cycle
Organism: an organism or community that the file does not name
5 reactions.
The model file names no subsystems; reactions are grouped by the subsystem or pathway that their identifiers have in BiGG, VMH, KEGG or MetaCyc, so a group may be only a fragment of its pathway.

reaction | equation | compartment | EC | gene rule | PMID
AKGDH: 2-Oxogluterate dehydrogenase | 2-Oxoglutarate [extracellular space] + NAD+ [cytosol] → CO2 [extracellular space] + (S)-Methylmalonyl-CoA [cytosol] | several | 1.2.1.52, 1.2.4.2, 1.8.1.4 | - | -
SUCOAS: Succinyl-CoA synthetase (ADP-forming) | NAD+ [cytosol] + Fumarate [periplasm] ⇌ (S)-Methylmalonyl-CoA [cytosol] | several | 6.2.1.5 | - | -
CITL: Citrate lyase | Citrate [extracellular space] → Acetyl phosphate [cytosol] + Fumarate [periplasm] | several | 4.1.3.6 | - | -
CS: Citrate synthase | Oxalyl-CoA [cytosol] + Fumarate [periplasm] → Citrate [extracellular space] + NAD+ [cytosol] | several | 2.3.3.1, 2.3.3.16, 2.3.3.3 | - | -
ICDHyr: Isocitrate dehydrogenase (NADP) | Citrate ⇌ 2-Oxoglutarate + CO2 | extracellular space | 1.1.1.42 | - | -